Path2Models BMID000000141659: Tropane, piperidine and pyridine alkaloid biosynthesis
Organism: Pseudoxanthomonas suwonensis (strain 11-1)
3 reactions and 4 genes.
The model assigns no subsystems; reactions are grouped by the KEGG pathway of their KEGG reaction, so a group may be only a fragment of its pathway. Arrows are two-way because the pipeline did not curate directions.

reaction | equation | compartment | EC | gene rule | PMID
L-Phenylalanine:2-oxoglutarate aminotransferase | 2-oxoglutarate + L-phenylalanine <=> keto-phenylpyruvate + L-glutamate | intracellular | 2.6.1.1, 2.6.1.24, 2.6.1.42, 2.6.1.5, 2.6.1.57, 2.6.1.58, 2.6.1.60, 2.6.1.7, 2.6.1.9 | Psesu_0039 or Psesu_1735 or Psesu_1818 | -
L-phenylalanine:pyruvate aminotransferase | pyruvate + L-phenylalanine <=> keto-phenylpyruvate + L-alanine zwitterion | intracellular | 2.6.1.58 | Psesu_0039 or Psesu_1735 or Psesu_1818 | -
pseudotropine:NADP+ 3-oxidoreductase | H(+) + tropiniumone + NADPH <=> pseudotropinium + NADP(+) | intracellular | 1.1.1.206, 1.1.1.236 | Psesu_2758 | -

Genes: Psesu_0039, Psesu_1735, Psesu_1818, Psesu_2758